Pathway: Sulfur cycle - Streptococcus australis
KEGG pathway saup01320
Organism: Streptococcus australis (Prokaryotes > Bacteria > Bacilli > Streptococcus)
Projected from a reference pathway through KEGG orthologs, so not all of it need apply to this organism.
Class: Pathway map

[Reactions]
- Hydrogen sulfide => L-Cysteine. O-Acetyl-L-serine + Hydrogen sulfide <=> L-Cysteine + Acetate (R00897, EC 2.5.1.47). Catalysed by cysteine synthase: cysK (NCTC3168_00249).

[Modules complete in this genome]
- Cysteine biosynthesis, serine => cysteine (M00021)
